SRR9206203.asm1 (Gibbons-Lab/2021_microbiome_course_data), a genome-scale metabolic model of an organism or community that the file does not name: subsystems with one or two reactions
The model file names no subsystems; reactions are grouped by the subsystem or pathway that their identifiers have in BiGG, VMH, KEGG or MetaCyc, so a group may be only a fragment of its pathway.

1 2 Propanediol Catabolism
- (R)-Propane-1,2-diol -> H2O + Propanal in the cytosol. R Propane 1 2 diol dehydratase, no gene assigned.

Alternate Carbon
- H+ + L-Lactaldehyde + NADPH <-> 1,3-Propanediol + NADP+ in the cytosol. 1,3-propanediol dehydrogenase, encoded by k141_85_50.

Pantothenate and CoA biosynthesis
- 2-Dehydropantoate <-> 3-Methyl-2-oxobutanoate + Formaldehyde in the cytosol. 2-dehydropantoate formaldehyde-lyase (3-methyl-2-oxobutanoate-forming) (EC 2.1.2.11, 4.1.2.12), encoded by k141_170_109.
- Beta-Alanine + ATP + (R)-Pantoate -> AMP + H+ + (R)-Pantothenate + Diphosphate in the cytosol. Pantoate---beta-alanine ligase (EC 6.3.2.1), encoded by k141_491_152.

Ubiquinone and other terpenoid-quinone biosynthesis
- 2-Oxoglutarate + H+ + Isochorismate <-> 2-Succinyl-6-hydroxy-2,4-cyclohexadiene-1-carboxylate + CO2 + Pyruvate in the cytosol. 2 succinyl 6 hydroxy 2 4 cyclohexadiene 1 carboxylate synthase (EC 2.2.1.9, 2.5.1.64, 4.1.1.71, 4.1.3.-, 4.2.99.20), encoded by k141_431_21.
- All-trans-Heptaprenyl diphosphate + Isopentenyl diphosphate -> All-trans-Octaprenyl diphosphate + Diphosphate in the cytosol. R05611, encoded by k141_508_6.

Alternate Carbon, Butanediol Metabolism
- R Acetoin + CoA + NAD+ -> Acetaldehyde + Acetyl-CoA + H+ + NADH in the cytosol. Acetoin dehydrogenase, encoded by k141_149_30 and k141_441_27.

aminophosphonate metabolism
- 2-Aminoethylphosphonate + Pyruvate -> Phosphonoacetaldehyde + L-Alanine + H+ in the cytosol. 2 aminoethylphosphonate pyruvate transaminase (EC 2.6.1.37), encoded by k141_478_6.
- Phosphonoacetaldehyde + H2O -> Acetaldehyde + Phosphate in the cytosol. Phosphonoacetaldehyde hydrolase (EC 3.11.1.1), encoded by k141_413_292.

Coenzymes and prosthetic groups
- 5-amino-1-(5-phospho-D-ribosyl)imidazole + H2O -> 4-Amino-5-hydroxymethyl-2-methylpyrimidine + Glycolaldehyde + 0.5 O2 + Phosphate in the cytosol. 4 amino 5 hydroxymethyl 2 methylpyrimidine synthetase, encoded by k141_170_161.
- Dethiobiotin + 2 Sulfur -> Biotin + Hydrogen sulfide in the cytosol. Biotin synthase (EC 2.8.1.6), encoded by k141_201_68.

Amino acid metabolism: Cysteine and Methionine metabolism
- O Acetyl L homoserine + Hydrogen sulfide -> Acetate + L-Homocysteine + H+ in the cytosol. O-aceytlhomoserine thiol lyase, encoded by k141_147_3.

Purine metabolism (De novo)
- 5-amino-1-(5-phospho-D-ribosyl)imidazole + ATP + CO2 + H2O -> 5-amino-1-(5-phospho-D-ribosyl)imidazole-4-carboxylate + ADP + 2 H+ + Phosphate in the cytosol. Phosphoribosylaminoimidazole carboxylase  ATP dependent, encoded by k141_148_3.
- ATP + Glycine + 5-Phospho-beta-D-ribosylamine <-> ADP + N1-(5-Phospho-D-ribosyl)glycinamide + H+ + Phosphate in the cytosol. Phosphoribosylamine---glycine ligase (EC 6.3.4.13), encoded by k141_508_15.

IMP Biosynthesis
- 5-amino-1-(5-phospho-D-ribosyl)imidazole + CO2 <-> 5-amino-1-(5-phospho-D-ribosyl)imidazole-4-carboxylate + H+ in the cytosol. Phosphoribosylaminoimidazole carboxylase (EC 4.1.1.21), encoded by k141_148_3 or (k141_148_3 and k141_170_103).

Glycerolipid metabolism
- D-Glyceraldehyde + H+ + NADPH <-> Glycerol + NADP+ in the cytosol. Alcohol dehydrogenase  glycerol  NADP (EC 1.1.1.2, 1.1.1.21, 1.1.1.372, 1.1.1.72), encoded by k141_201_128 or k141_26_109.

beta-Alanine metabolism
- L-Carnosine + H2O -> Beta-Alanine + L-Histidine in the cytosol. Nalpha-(beta-alanyl)-L-histidine hydrolase IR, encoded by k141_472_98 or k141_94_41.
- Beta-Alanine + Pyruvate <-> L-Alanine + Malonate semialdehyde in the cytosol. B alanine pyruvate aminotransferase (EC 2.6.1.18), encoded by k141_201_68.

Cofactor and Prosthetic Group Biosynthesis, Pantothenate and CoA Biosynthesis
- ATP + H+ + Pantetheine 4'-phosphate -> Dephospho-CoA + Diphosphate in the cytosol. ATP:pantetheine-4'-phosphate adenylyltransferase (EC 2.7.7.3), encoded by k141_13_3.

Sulfur metabolism
- Adenosine 5'-phosphosulfate + Reduced thioredoxin -> AMP + 2 H+ + Sulfite + Oxidized thioredoxin in the cytosol. Adenosine 5'-phosphosulfate reductase; (EC 1.8.4.10), encoded by k141_152_32 or k141_462_45.
- Methanethiol + 3 H2O + 3 NADP+ <-> 4 H+ + Methanesulfonate + 3 NADPH in the cytosol. Metanesulfonate reductase  NADPH2 (EC 1.8.2.2), no gene assigned.

Alanine, aspartate and glutamate metabolism
- L-Aspartate + H+ -> L-Alanine + CO2 in the cytosol. Aspartate 4-decarboxylase (EC 4.1.1.12), encoded by k141_170_73.

Cell Envelope Biosynthesis, Cellulose Metabolism
- Cellobiose + H2O -> 2 D-Glucose in the periplasm. Beta glucosidase  periplasmic, encoded by k141_428_131.

ROS Detoxification
- 2 Hydrogen peroxide -> 2 H2O + O2 in the cytosol. Catalase (EC 1.11.1.21, 1.11.1.6), encoded by k141_413_11.
- 2 H+ + 2 Superoxide anion -> Hydrogen peroxide + O2 in the cytosol. Superoxide dismutase (EC 1.15.1.1), encoded by k141_170_156.

Other Amino Acid Metabolism
- Choline + NAD+ -> Betaine aldehyde + H+ + NADH in the cytosol. Choline dehydrogenase (EC 1.1.1.1), encoded by k141_26_109.

Other function
- Choline + FAD -> Betaine aldehyde + FADH2 in the cytosol. Choline dehydrogenase  FAD dependent (EC 1.1.99.1), encoded by k141_26_109.

Alternate Carbon and Nitrogen source, Amines and Polyamines Metabolism
- Choline sulfate + H2O -> Choline + H+ + Sulfate in the cytosol. CHOLINE-SULFATASE-RXN (EC 3.1.6.6), encoded by k141_169_91.

Alternate Carbon and Nitrogen source, D Amino acids Metabolism
- FAD + H2O + D-Methionine -> 2-keto-4-methylthiobutyrate + FADH2 + Ammonium in the cytosol. D Amino acid dehydrogenase  D met, no gene assigned.

Pyrimidine Biosynthesis
- NADH + Orotate + H+ -> (S)-Dihydroorotate + NAD+ in the cytosol. Dihydoorotic acid dehydrogenase (EC 1.3.1.14), encoded by k141_157_124.

Alternate Carbon, Ascorbate and Aldarate Metabolism
- 2,5-diketo-D-gluconate + H+ + NADPH -> 2-Dehydro-D-gluconate + NADP+ in the cytosol. 2 5 diketo D gluconate reductase, encoded by k141_201_128.

Pyrimidine catabolism
- 5,6-dihydrouracil + NADP+ <-> H+ + NADPH + Uracil in the cytosol. Dihydrouracil dehydrogenase (NADP) (EC 1.3.1.2), encoded by k141_157_124 or (k141_157_124 and k141_491_150).

Methionine Salvage
- 2,3-diketo-5-methylthio-1-phosphopentane + H2O -> 1,2-Dihydroxy-5-(methylthio)pent-1-en-3-one + Phosphate in the cytosol. Enolase-phosphatase E1 (EC 3.1.3.77), no gene assigned.

Methane metabolism
- Formate + NAD+ -> CO2 + NADH in the cytosol. Formate dehydrogenase (EC 1.2.1.2), encoded by k141_16_124 or k141_462_140.

Phosphate and sulfur
- Flavin mononucleotide reduced C17H21N4O9P + O2 + Taurine -> Aminoacetaldehyde C2H5NO + FMN C17H19N4O9P + H2O + H+ + Sulfite in the cytosol. FMN dependent monooxygenase  taurine, no gene assigned.

Photosynthesis
- 2 Reduced ferredoxin + H+ + NADP+ <-> 2 Oxidized ferredoxin + NADPH in the cytosol. Ferredoxin---NADP+ reductase (EC 1.18.1.2), encoded by k141_85_31.
- H+ + NADPH + 0.5 O2 -> H2O + NADP+ in the cytosol. Mehler reaction (EC 1.6.3.2), encoded by k141_472_12.

Cholesterol metabolism
- Farnesyl diphosphate + Isopentenyl diphosphate -> Geranylgeranyl diphosphate + Diphosphate in the cytosol. Farnesyltranstransferase (EC 2.5.1.29), encoded by k141_413_225 or k141_508_6 or k141_516_26.

Lysine degradation
- Glutaryl-CoA mitochondria <-> Crotonoyl-CoA + CO2 + H+ in the cytosol. GCDH, no gene assigned.

Glucan Metabolism
- Beta-1,3/1,4-glucan (Barley, n=4, Glc beta1->3,4 Glc) + 3 H2O -> 4 D-Glucose in the cytosol. Glucan hydrolysis by beta-1,4- and beta-1,3 glucosidase, encoded by k141_462_170 or k141_502_115 or k141_511_66.
- Beta-1,3/1,4-glucan (Barley, n=6, Glc beta1->3,4 Glc) + 5 H2O -> 6 D-Glucose in the cytosol. Glucan hydrolysis by beta-1,4- and beta-1,3 glucosidase, encoded by k141_462_170 or k141_502_115 or k141_511_66.

Photorespiration/Glyoxylate Degredation
- Glyoxylate + H+ + NADH + Ammonium -> Glycine + H2O + NAD+ in the cytosol. Gylcine dehydrogenase (deamidating), encoded by k141_373_43.

Calvin cycle/Pentose phosphate pathway
- (R)-S-Lactoylglutathione <-> Reduced glutathione + Methylglyoxal in the cytosol. Glyoxalase I; Ni-dependent (EC 4.4.1.5), encoded by k141_373_69.

Glutathione metabolism
- 2 Reduced glutathione + Hydrogen peroxide -> Oxidized glutathione + 2 H2O in the cytosol. Glutathione peridoxase (EC 1.11.1.9), encoded by k141_248_137 or k141_511_53.

Hydrogen production
- H+ + NADPH <-> Hydrogen + NADP+ in the cytosol. Bidirectional [NiFe] Hydrogenase (EC 1.12.1.3, 1.12.1.5), encoded by k141_462_140 and k141_462_142.

Nitrite metabolism
- 2 H+ + Hydroxylamine + NADH <-> H2O + NAD+ + Ammonium in the cytosol. Hydroxylamine reductase (EC 1.7.1.10, 1.7.99.1), encoded by k141_170_120.
- Nitrate + Reduced thioredoxin -> H2O + Nitrite + Oxidized thioredoxin in the cytosol. NTRARz, encoded by k141_511_53.

Teichoic acid biosynthesis
- All trans Hexaprenyl diphosphate + Isopentenyl diphosphate -> All-trans-Heptaprenyl diphosphate + Diphosphate in the cytosol. Trans-hexaprenyltranstransferase (EC 2.5.1.-), encoded by k141_508_6.

Sulfite metabolism
- Mercaptopyruvate + Sulfite -> Pyruvate + Thiosulfate in the cytosol. 3-Mercaptopyruvate:Cyanide Sulfurtransferase, no gene assigned.

Citrate cycle (TCA cycle)
- Isocitrate + NAD+ <-> 2-Oxoglutarate + CO2 + NADH in the cytosol. Isocitrate dehydrogenase (NAD) (EC 1.1.1.286, 1.1.1.41), encoded by k141_413_237.

Fatty acid elongation
- Acetyl-CoA + 20 H+ + 7 Malonyl CoA + 14 NADPH -> 7 CO2 + 8 CoA + 6 H2O + Hexadecanoate (n-C16:0) + 14 NADP+ in the cytosol. B-ketoacyl synthetase (palmitate, n-C16:0) (EC 2.3.1.41, 2.3.1.85), encoded by (k141_248_3 and k141_502_61) or (k141_157_441 and k141_26_113 and k141_502_61) or (k141_157_441 and k141_248_3 and k141_26_113 and k141_502_61 and k141_576_133).

Channel-type facilitator
- H+ [extracellular space] + Potassium [cytosol] -> H+ [cytosol] + Potassium [extracellular space]. Potassium transport out via proton antiport, encoded by k141_472_81.
- Zinc [extracellular space] -> Zinc [cytosol]. Cation Diffusion Facilitator (Cdf) Tcdb:2.A.4.2.3, encoded by k141_146_19 or k141_26_58 or k141_502_2.

L-alpha-aminoadipic acid (L-AAA) biosynthesis
- 2-Oxoglutarate + L-Lysine <-> L 2 Aminoadipate 6 semialdehyde + L-Glutamate in the cytosol. R00457, no gene assigned.

Laminarine Metabolism
- H2O + Laminaribiose -> 2 D-Glucose in the cytosol. Laminaribiase, encoded by k141_462_170 or k141_502_115.

Cofactor and Prosthetic Group Biosynthesis, Terpenoid backbone biosynthesis
- 2-C-methyl-D-erythritol 4-phosphate + CTP + H+ -> 4-(cytidine 5'-diphospho)-2-C-methyl-D-erythritol + Diphosphate in the cytosol. 2-C-methyl-D-erythritol 4-phosphate cytidylyltransferase, encoded by k141_248_89.

Cell Wall/Membrane/Envelope Metabolism
- H2O + 1D-myo-Inositol 1-phosphate -> Myo-Inositol + Phosphate in the cytosol. Myo-inositol 1-phosphatase, encoded by k141_471_13.
- Phosphoenolpyruvate + UDP-N-acetyl-D-glucosamine -> Phosphate + UDP-N-acetyl-3-O-(1-carboxyvinyl)-D-glucosamine in the cytosol. UDP-N-acetylglucosamine 1-carboxyvinyltransferase, encoded by k141_413_46.

Cofactor biosynthesis: Folate biosynthesis
- 2 H+ + 5,10-Methylenetetrahydrofolate + NADPH -> 5-Methyltetrahydrofolate + NADP+ in the cytosol. 5, 10 methylenetetrahydrofolate reductase NADPH (EC 1.5.1.20), encoded by k141_406_4 or k141_462_85.

Other
- H+ + Ammonia <-> Ammonium in the cytosol. Ammomnium proton dissociation, spontaneous (no gene).

Biomass and maintenance functions
- ATP + H2O -> ADP + H+ + Phosphate in the cytosol. Nucleoside-triphosphatase (ATP) (EC 3.6.1.15, 3.6.1.3, 3.6.1.5, 3.6.1.8, 3.6.3.1, 3.6.3.10, 3.6.3.11, 3.6.3.12, 3.6.3.14, 3.6.3.15, 3.6.3.16, 3.6.3.17, 3.6.3.18, 3.6.3.19, 3.6.3.2, 3.6.3.20, 3.6.3.21, 3.6.3.22, 3.6.3.23, 3.6.3.24, 3.6.3.25, 3.6.3.26, 3.6.3.27, 3.6.3.28, 3.6.3.29, 3.6.3.3, 3.6.3.30, 3.6.3.31, 3.6.3.32, 3.6.3.33, 3.6.3.34, 3.6.3.35, 3.6.3.36, 3.6.3.37, 3.6.3.38, 3.6.3.39, 3.6.3.4, 3.6.3.40, 3.6.3.41, 3.6.3.42, 3.6.3.43, 3.6.3.44, 3.6.3.46, 3.6.3.47, 3.6.3.48, 3.6.3.49, 3.6.3.5, 3.6.3.50, 3.6.3.51, 3.6.3.52, 3.6.3.53, 3.6.3.54, 3.6.3.6, 3.6.3.7, 3.6.3.8, 3.6.3.9, 3.6.4.1, 3.6.4.10, 3.6.4.11, 3.6.4.12, 3.6.4.13, 3.6.4.2, 3.6.4.3, 3.6.4.4, 3.6.4.5, 3.6.4.6, 3.6.4.7, 3.6.4.8, 3.6.4.9), encoded by k141_152_11 or k141_576_56.
- ATP + H2O -> ADP + H+ + Phosphate in the cytosol. ATP maintenance requirement (EC 3.6.1.15, 3.6.1.3, 3.6.1.5), no gene assigned.

Gluconeogenesis
- H+ + Lipoamide + Pyruvate -> S-Acetyldihydrolipoamide + CO2 in the cytosol. Pyruvate dehydrogenase (lipoamide) (EC 1.2.4.1), encoded by k141_149_29.
- S-Acetyldihydrolipoamide + CoA <-> Acetyl-CoA + Dihydrolipoamide in the cytosol. Pyruvate dehydrogenase (dihydrolipoamide) reversible (EC 2.3.1.12, 2.3.1.168), encoded by k141_149_29.

Aromatic Compounds Degradation, Phenylacetyl CoA Catabolom
- H2O + Phenethylamine + Pyrroloquinoline-quinone -> Ammonium + Phenylacetaldehyde + Reduced pyrroloquinoline-quinone in the periplasm. Phenethylamine pqq  oxidoreductase  deaminating, no gene assigned.

Inorganic polyphosphates metabolism
- 47 GDP + Polyphosphate 50 -> 47 GTP + Inorganic triphosphate in the cytosol. Polyphosphate utilization  GDP dependent, encoded by k141_275_5.
- 47 ATP + Inorganic triphosphate <-> 47 ADP + Polyphosphate 50 in the cytosol. Polyphosphate kinase  PolyP synthesis, encoded by k141_275_5.

CoA Biosynthesis
- D-4'-Phosphopantothenate + ATP + L-Cysteine -> N-((R)-4-Phosphopantothenoyl)-L-cysteine + AMP + H+ + Diphosphate in the cytosol. 4'-Phosphopantothenate:L-cysteine ligase (EC 6.3.2.5), encoded by k141_201_149.

Translation
- Alpha-D-Ribose 5-phosphate + Uracil -> H2O + Pseudouridine 5 phosphate in the cytosol. Pseudouridylate synthase, encoded by k141_516_40.

Vitamin B6 metabolism
- O2 + Pyridoxine -> Hydrogen peroxide + Pyridoxal in the cytosol. Pyridoxine oxidase (EC 1.1.3.12, 1.4.3.5), encoded by k141_373_66.

Pyridoxine Metabolism
- 2 Hydrogen peroxide + Pyridoxamine -> 2 H2O + Ammonium + 0.5 O2 + Pyridoxal in the cytosol. Pyridoxal oxidase (EC 1.4.3.5), encoded by k141_373_66.

Raffinose Metabolism
- H2O + Raffinose -> D-Fructose + Melibiose in the cytosol. Raffinose hydrolyzing enzyme (EC 3.2.1.26), encoded by k141_263_5 or k141_58_5.

Alternate Carbon source
- H2O + Raffinose -> D-Fructose + Melibiose in the periplasm. Raffinose hydrolase (EC 3.2.1.26), encoded by k141_58_5.

Glycogen and sucrose metabolism
- D-Fructose 6-phosphate + UDPglucose -> H+ + Sucrose 6-phosphate + UDP in the cytosol. Sucrose phosphate synthase (EC 2.4.1.14), encoded by k141_16_94.

FUM transport
- Fumarate [extracellular space] + Succinate [cytosol] <-> Fumarate [cytosol] + Succinate [extracellular space]. Succinate:fumarate antiporter, encoded by k141_239_7.

Thiamin Biosynthesis
- L-Cysteine + 1-deoxy-D-xylulose + L-Tyrosine -> 4-Hydroxy-benzyl alcohol + 4-Methyl-5-(2-hydroxyethyl)-thiazole + CO2 + H2O + 2 H+ + Ammonium + Pyruvate in the cytosol. THZSN, encoded by k141_170_163.

Tryptophan metabolism
- 2-Oxoglutarate + L-Tryptophan <-> L-Glutamate + Indolepyruvate in the cytosol. Tryptophan transaminase (EC 2.6.1.27), encoded by k141_170_73 or k141_201_33 or k141_248_101 or k141_281_11 or k141_502_43.

Aminosugar metabolism
- H2O + UDP-N-acetyl-D-glucosamine <-> N-Acetyl-D-mannosamine + H+ + UDP in the cytosol. UDP-N-acetyl-D-glucosamine 2-epimerase (Hydrolysis) (EC 3.2.1.183, 5.1.3.14, 5.1.3.7), encoded by k141_169_6 or k141_16_172 or k141_16_70 or k141_303_21 or k141_413_104.
- UDP-N-acetyl-D-glucosamine <-> UDP-N-acetyl-D-galactosamine in the cytosol. UDP-N-acetylglucosamine 4-epimerase (EC 5.1.3.2, 5.1.3.7), encoded by k141_16_172 or k141_501_66.